One subsystem of filtered-Reactions.tbl (DriesClose/Validation-PaRMMoSaHN), a genome-scale metabolic model of an organism or community that the file does not name: 6 reactions and 2 genes.

1. 4-hydroxybenzaldehyde:NAD+ oxidoreductase, EC 1.2.1.64
   H2O + NAD + p-Hydroxybenzaldehyde <=> 2 H+ + NADH + 4-Hydroxybenzoate  (cytosol)
   Genes: BCPNCO_18690

2. Benzaldehyde:NAD+ oxidoreductase, EC 1.2.1.28
   H2O + NAD + Benzaldehyde <=> 2 H+ + NADH + Benzoate  (cytosol)
   Genes: BCPNCO_18690

3. p-Methylbenzaldehyde:NADP+ oxidoreductase, EC 1.2.1.7
   H2O + NADP + p-Tolualdehyde <=> 2 H+ + NADPH + Toluate  (cytosol)
   Genes: BCPNCO_18690 or BCPNCO_19415

4. rxn03934, EC 1.2.1.7
   H2O + NADP + o-Tolualdehyde <=> 2 H+ + NADPH + o-Toluate  (cytosol)
   Genes: BCPNCO_18690 or BCPNCO_19415

5. rxn03935, EC 1.2.1.7
   H2O + NADP + m-Tolualdehyde <=> 2 H+ + NADPH + m-toluate  (cytosol)
   Genes: BCPNCO_18690 or BCPNCO_19415

6. 3-hydroxybenzaldehyde:NAD+ oxidoreductase, EC 1.2.1.64
   H2O + NAD + 3-Hydroxybenzaldehyde <=> 2 H+ + NADH + 3-Hydroxybenzoate  (cytosol)
   Genes: BCPNCO_18690

Genes: BCPNCO_18690, BCPNCO_19415

Subsystem: 1,4-dimethylbenzene degradation to 4-methylbenzoate